Path2Models BMID000000140744: C5-Branched dibasic acid metabolism
Organism: Pasteurella multocida 36950
5 reactions and 11 genes.
The model assigns no subsystems; reactions are grouped by the KEGG pathway of their KEGG reaction, so a group may be only a fragment of its pathway. Arrows are two-way because the pipeline did not curate directions.

1. R03898 (MNXR15483_i), EC 4.2.1.35
   H2O + citraconate(2-) ⇌ D-erythro-3-methylmalate(2-)  (intracellular)
   Genes: Pmu_13830 or Pmu_13850

2. (2R,3S)-3-methylmalate:NAD+ oxidoreductase (MNXR14719_i), EC 1.1.1.85, 1.1.1.n5
   NADH(2-) + CO(2) + 2-oxobutanoate ⇌ D-erythro-3-methylmalate(2-) + NAD(+)  (intracellular)
   Genes: Pmu_13820

3. (R)-2-Methylmalate hydro-lyase (MNXR7636_i), EC 4.2.1.35
   H2O + citraconate(2-) ⇌ D-citramalate(2-)  (intracellular)
   Genes: Pmu_13830 or Pmu_13850

4. pyruvate:pyruvate acetaldehydetransferase (decarboxylating) (MNXR392_i), EC 2.2.1.6, 4.1.3.18
   H(+) + 2 pyruvate ⇌ CO(2) + 2-acetyllactate  (intracellular)
   Genes: Pmu_09550 or Pmu_09560 or Pmu_18960 or Pmu_18970 or MetaCyc_GJSX_941_MONOMER or MetaCyc_GJSX_942_MONOMER

5. Itaconate:CoA ligase (ADP-forming) (MNXR3139_i), EC 6.2.1.5
   CoA + itaconate(2-) + ATP ⇌ itaconyl-CoA(5-) + ADP + phosphate  (intracellular)
   Genes: Pmu_10250 or Pmu_10260